One subsystem of C_reinhardtii_iCre1355_auto (ankueken/network_reduction_by_balanced_complexes), a genome-scale metabolic model of an organism or community that the file does not name: 5 reactions.
The model file names no subsystems; reactions are grouped by the subsystem or pathway that their identifiers have in BiGG, VMH, KEGG or MetaCyc, so a group may be only a fragment of its pathway.

- O-Acetyl-L-serine + Selenide => Acetate + 2 H+ + Selenocysteine in the cytosol. O3-Acetyl-L-serine acetate-lyase (adding hydrogen sulfide), cytosol (EC 2.5.1.47), no gene assigned.
- Acetate + 2 H+ + Selenocysteine => O-Acetyl-L-serine + Selenide in the cytosol. O3-Acetyl-L-serine acetate-lyase (adding hydrogen sulfide), cytosol (EC 2.5.1.47), no gene assigned.
- H+ + Pyridoxine 5'-phosphate + Selenocysteine => L-Alanine + Pyridoxal 5'-phosphate + Selenide in the cytosol. Selenocysteine lyase, no gene assigned.
- H2O + Se-Adenosylselenohomocysteine => Adenosine + H+ + Selenohomocysteine in the cytosol. Se-Adenosylselenohomocysteine hydrolase (EC 3.3.1.1), no gene assigned.
- Adenosine + H+ + Selenohomocysteine => H2O + Se-Adenosylselenohomocysteine in the cytosol. Se-Adenosylselenohomocysteine hydrolase (EC 3.3.1.1), no gene assigned.

Subsystem: Selenoamino acid metabolism